Pathway: Sulfur cycle - Campylobacter fetus subsp. venerealis cfvi03/293
KEGG pathway cfv01320
Organism: Campylobacter fetus subsp. venerealis cfvi03/293 (Prokaryotes > Bacteria > Campylobacterota > Campylobacter)
The steps and any description are KEGG's general ones. This genome's genes are matched to them by orthology.
Class: Pathway map

Sulfur is one of the six most common chemical elements CHNOPS that constitute living organisms. This map shows a biogeochemical cycle of sulfur compounds and how different microorganisms are responsible for chemical transformations under different environments including atmospheric, hydrospheric and lithospheric environments. Details of chemical reactions and responsible enzymes are shown in map00920 for Sulfur metabolism. Here chemical transformations are represented by KEGG modules, including sulfur reduction from elemental sulfur to hydrogen sulfide by sulfur-reducing bacteria and archaea, sulfide oxidation from hydrogen sulfide to elemental sulfur by sulfur-oxidizing phototrophs, sulfur oxidataion from thiosulfate to sulfate by sulfur-oxidizing chemotrophs, dissimilatory sulfate reduction by sulfate-reducing bacteria and archaea, and assimilatory sulfate reduction by both prokaryotes and eukaryotes excluding animals.

Reactions
  Sulfate => Adenylyl sulfate. ATP + Sulfate <=> Diphosphate + Adenylyl sulfate (R00529, EC 2.7.7.4). Catalysed by sulfate adenylyltransferase: sat (CFVI03293_0405).
  Hydrogen sulfide => L-Cysteine. O-Acetyl-L-serine + Hydrogen sulfide <=> L-Cysteine + Acetate (R00897, EC 2.5.1.47). Catalysed by cysteine synthase: cysK (CFVI03293_0833).

Modules complete in this genome
  Cysteine biosynthesis, serine => cysteine (M00021)
